A KEGG organism pathway
Organism: Escherichia coli O45:K1:H7 S88 (ExPEC) (Prokaryotes > Bacteria > Enterobacteria > Escherichia)
Derived from the reference map by orthology, which does not show that the pathway is active here.

## Reaction sequence 1
1. D-Erythrose 4-phosphate <=> 4-Phospho-D-erythronate. D-Erythrose 4-phosphate + NAD+ + H2O <=> 4-Phospho-D-erythronate + NADH + H+ (R01825, EC 1.2.1.72). Catalysed by D-erythrose 4-phosphate dehydrogenase: epd (ECS88_3203).
2. 4-Phospho-D-erythronate <=> 2-Oxo-3-hydroxy-4-phosphobutanoate. 4-Phospho-D-erythronate + NAD+ <=> 2-Oxo-3-hydroxy-4-phosphobutanoate + NADH + H+ (R04210, EC 1.1.1.290). Catalysed by erythronate-4-phosphate dehydrogenase: pdxB (ECS88_2468).
3. 2-Oxo-3-hydroxy-4-phosphobutanoate <=> O-Phospho-4-hydroxy-L-threonine. O-Phospho-4-hydroxy-L-threonine + 2-Oxoglutarate <=> 2-Oxo-3-hydroxy-4-phosphobutanoate + L-Glutamate (R05085, EC 2.6.1.52). Catalysed by phosphoserine aminotransferase: serC (ECS88_0935).
4. O-Phospho-4-hydroxy-L-threonine => 2-Amino-3-oxo-4-phosphonooxybutyrate. O-Phospho-4-hydroxy-L-threonine + NAD+ <=> 2-Amino-3-oxo-4-phosphonooxybutyrate + NADH + H+ (R05681, EC 1.1.1.262). Catalysed by 4-hydroxythreonine-4-phosphate dehydrogenase: pdxA (ECS88_0057).
5. 2-Amino-3-oxo-4-phosphonooxybutyrate => 3-Amino-2-oxopropyl phosphate. 2-Amino-3-oxo-4-phosphonooxybutyrate <=> 3-Amino-2-oxopropyl phosphate + CO2 (R07406, EC 1.1.1.262). Catalysed by 4-hydroxythreonine-4-phosphate dehydrogenase: pdxA.
6. 3-Amino-2-oxopropyl phosphate => Pyridoxine phosphate. 3-Amino-2-oxopropyl phosphate + 1-Deoxy-D-xylulose 5-phosphate <=> Pyridoxine phosphate + Orthophosphate + 2 H2O (R05838, EC 2.6.99.2). Catalysed by pyridoxine 5-phosphate synthase: pdxJ (ECS88_2737).
7. Pyridoxine phosphate => Pyridoxal phosphate. Pyridoxine phosphate + Oxygen <=> Hydrogen peroxide + Pyridoxal phosphate (R00278, EC 1.4.3.5). Catalysed by pyridoxamine 5'-phosphate oxidase: pdxH (ECS88_1686).

## Further reactions
- O-Phospho-4-hydroxy-L-threonine => 4-Hydroxy-L-threonine. O-Phospho-4-hydroxy-L-threonine + H2O <=> 4-Hydroxy-L-threonine + Orthophosphate (R05086, EC 4.2.3.1). Catalysed by threonine synthase: thrC (ECS88_0004).
- Pyridoxine <=> Pyridoxal. Pyridoxine + NADP+ <=> Pyridoxal + NADPH + H+ (R01708, EC 1.1.1.65). Catalysed by pyridoxine 4-dehydrogenase: ydbC (ECS88_1501).
- Pyridoxal => Pyridoxal phosphate. ATP + Pyridoxal <=> ADP + Pyridoxal phosphate (R00174, EC 2.7.1.35). Catalysed by pyridoxine kinase: pdxY (ECS88_1684), pdxK (ECS88_2608).
- Pyridoxine <=> Pyridoxal. Pyridoxine + Oxygen <=> Pyridoxal + Hydrogen peroxide (R01711, EC 1.4.3.5). Catalysed by pyridoxamine 5'-phosphate oxidase: pdxH.
- Pyridoxine => Pyridoxine phosphate. ATP + Pyridoxine <=> ADP + Pyridoxine phosphate (R01909, EC 2.7.1.35). Catalysed by pyridoxine kinase: pdxY, pdxK.
- Pyridoxamine phosphate => Pyridoxal phosphate. Pyridoxamine phosphate + H2O + Oxygen <=> Pyridoxal phosphate + Ammonia + Hydrogen peroxide (R00277, EC 1.4.3.5). Catalysed by pyridoxamine 5'-phosphate oxidase: pdxH.
- Pyridoxamine <=> Pyridoxal. Pyridoxamine + H2O + Oxygen <=> Pyridoxal + Ammonia + Hydrogen peroxide (R01710, EC 1.4.3.5). Catalysed by pyridoxamine 5'-phosphate oxidase: pdxH.
- Pyridoxamine => Pyridoxamine phosphate. ATP + Pyridoxamine <=> ADP + Pyridoxamine phosphate (R02493, EC 2.7.1.35). Catalysed by pyridoxine kinase: pdxY, pdxK.

## Compounds on the reference map, across all species
Pyridoxal phosphate; L-Glutamine; D-Ribose 5-phosphate; D-Glyceraldehyde 3-phosphate; Succinate semialdehyde; Pyridoxal; Glycolaldehyde; D-Erythrose 4-phosphate; Pyridoxine; Pyridoxamine; Pyridoxine phosphate; Pyridoxamine phosphate; 4-Pyridoxate; 4-Pyridoxolactone; 2-(Acetamidomethylene)succinate; 3-Hydroxy-2-methylpyridine-5-carboxylate; 4-Phospho-D-erythronate; 2-(Hydroxymethyl)-4-oxobutanoate; 3-Hydroxy-2-methylpyridine-4,5-dicarboxylate; 2-(Hydroxymethyl)-3-(acetamidomethylene)succinate; 3-Hydroxy-4-hydroxymethyl-2-methylpyridine-5-carboxylate; 2-Methyl-3-hydroxy-5-formylpyridine-4-carboxylate; Isopyridoxal; 5-Pyridoxolactone; 2-Oxo-3-hydroxy-4-phosphobutanoate; O-Phospho-4-hydroxy-L-threonine; 4-Hydroxy-L-threonine; 2-Amino-3-oxo-4-phosphonooxybutyrate; 3-Amino-2-oxopropyl phosphate

This pathway is Vitamin B6 metabolism - Escherichia coli O45:K1:H7 S88 (ExPEC).
KEGG pathway ecz00750
Class: Metabolism > Metabolism of cofactors and vitamins

## Modules complete in this genome
- Pyridoxal phosphate biosynthesis, erythrose-4P => pyridoxal-P (M00124)

## Related pathways
- Glycolysis / Gluconeogenesis; Pentose phosphate pathway; Glyoxylate and dicarboxylate metabolism; Butanoate metabolism; Thiamine metabolism
